Peptide metabolism in Streptococcus pneumoniae GA14373
Subsystem of AGORA2 Streptococcus pneumoniae GA14373, a genome-scale metabolic model of Streptococcus pneumoniae GA14373, version 2.01. It holds 18 reactions and 2 genes.

- L-alanyl-L-aspartate + H2O <-> L-alanine + L-aspartate in the cytosol. Hydrolysis of L-alanyl-L-aspartate (EC 3.4.11.23), encoded by CN81_RS08745 or CN81_RS04570. MetaNetX MNXR63966.
- L-alanyl-L-glutamine + H2O <-> L-alanine + L-glutamine in the cytosol. Hydrolysis of L-alanyl-L-glutamine (EC 3.4.11.23), encoded by CN81_RS08745 or CN81_RS04570. MetaNetX MNXR63967.
- L-alanyl-L-glutamate + H2O <-> L-alanine + L-glutamate in the cytosol. Hydrolysis of L-alanyl-L-glutamate (EC 3.4.11.23), encoded by CN81_RS08745 or CN81_RS04570. MetaNetX MNXR46338.
- L-alanylglycine + H2O <-> L-alanine + Glycine in the cytosol. Hydrolysis of L-alanylglycine (EC 3.4.11.23), encoded by CN81_RS08745 or CN81_RS04570. MetaNetX MNXR63968.
- L-alanyl-L-histidine + H2O <-> L-alanine + L-histidine in the cytosol. Hydrolysis of L-alanyl-L-histidine (EC 3.4.11.23), encoded by CN81_RS08745 or CN81_RS04570. MetaNetX MNXR63969.
- L-alanyl-L-leucine + H2O <-> L-alanine + L-leucine in the cytosol. Hydrolysis of L-alanyl-L-leucine (EC 3.4.11.23), encoded by CN81_RS08745 or CN81_RS04570. MetaNetX MNXR14387.
- L-alanyl-L-threonine + H2O <-> L-alanine + L-threonine in the cytosol. Hydrolysis of L-alanyl-L-threonine (EC 3.4.11.23), encoded by CN81_RS08745 or CN81_RS04570. MetaNetX MNXR80879.
- H2O + L-methionyl-L-alanine <-> L-alanine + L-methionine in the cytosol. Hydrolysis of L-methionyl-L-alanine (EC 3.4.11.23), encoded by CN81_RS08745 or CN81_RS04570. MetaNetX MNXR80876.
- Glycyl-L-methionine + H2O <-> Glycine + L-methionine in the cytosol. Hydrolysis of Glycyl-L-methionine (EC 3.4.11.23), encoded by CN81_RS08745 or CN81_RS04570. MetaNetX MNXR63965.
- Glycyl-L-asparagine + H2O <-> L-asparagine + Glycine in the cytosol. Hydrolysis of Glycyl-L-asparagine (EC 3.4.11.23), encoded by CN81_RS08745 or CN81_RS04570. MetaNetX MNXR63971.
- Glycyl-L-aspartate + H2O <-> L-aspartate + Glycine in the cytosol. Hydrolysis of Glycyl-L-aspartate (EC 3.4.11.23), encoded by CN81_RS08745 or CN81_RS04570. MetaNetX MNXR63975.
- Glycyl-L-glutamine + H2O <-> L-glutamine + Glycine in the cytosol. Hydrolysis of Glycyl-L-glutamine (EC 3.4.11.23), encoded by CN81_RS08745 or CN81_RS04570. MetaNetX MNXR63972.
- Glycyl-L-glutamate + H2O <-> L-glutamate + Glycine in the cytosol. Hydrolysis of Glycyl-L-glutamate (EC 3.4.11.23), encoded by CN81_RS08745 or CN81_RS04570. MetaNetX MNXR63973.
- Glycylleucine + H2O <-> Glycine + L-leucine in the cytosol. Hydrolysis of Glycylleucine (EC 3.4.11.2), encoded by CN81_RS08745 or CN81_RS04570. MetaNetX MNXR100349.
- Glycylphenylalanine + H2O <-> Glycine + L-phenylalanine in the cytosol. Hydrolysis of Glycylphenylalanine (EC 3.4.11.2), encoded by CN81_RS08745 or CN81_RS04570. MetaNetX MNXR100357.
- Glycylproline + H2O <-> Glycine + L-proline in the cytosol. Hydrolysis of Prolylglycine (EC 3.4.13.18), encoded by CN81_RS08745 or CN81_RS04570. MetaNetX MNXR100360.
- Glycyl-L-tyrosine + H2O <-> Glycine + L-tyrosine in the cytosol. Hydrolysis of Glycyl-L-tyrosine (EC 3.4.11.23), encoded by CN81_RS08745 or CN81_RS04570. MetaNetX MNXR29607.
- Gly-Cys + H2O -> L-cysteine + Glycine in the cytosol. Gly-Cys aminopeptidase, encoded by CN81_RS08745 or CN81_RS04570. MetaNetX MNXR29604.

Genes: CN81_RS08745, CN81_RS04570